No description (dengxiao01/model_contorl): Reactions with no subsystem
Organism: Methanosarcina acetivorans C2A
92 reactions and 109 genes.

1. mnxr113536, EC 4.2.1.33
   (2S)-2-isopropylmalate <-> (2R,3S)-3-isopropylmalate  (generic compartment 1)
   Genes: leuC;MA_1393 or leuD;MA_0202
   Rhea 32287, 32288; KEGG R10170; MetaNetX MNXR113536

2. mnxr114395, EC 3.5.4.41
   5'-deoxyadenosine + H(+) + H2O <-> 5'-deoxyinosine + NH4(+)  (generic compartment 1)
   Genes: dadD;MA_1276
   Rhea 42892, 42893; KEGG R11094; MetaNetX MNXR114395

3. mnxr106426, EC 3.5.4.28
   S-adenosyl-L-homocysteine + H(+) + H2O <-> S-inosyl-L-homocysteine + NH4(+)  (generic compartment 1)
   Genes: dadD;MA_1276
   Rhea 20716, 20717; KEGG R00193; MetaNetX MNXR106426

4. mnxr171384, EC 3.13.1.9, 3.3.1.1
   inosine + L-homocysteine <-> S-inosyl-L-homocysteine + H2O  (generic compartment 1)
   Genes: ahcY2;MA_1275
   Rhea 59828, 59829; KEGG R12588; MetaNetX MNXR171384

5. mnxr110863, EC 1.4.1.21
   NADH + H(+) + oxaloacetate + NH4(+) <-> L-aspartate + NAD(+) + H2O  (generic compartment 1)
   Genes: nadX;MA_0958
   Rhea 11788, 11789; KEGG R07164; MetaNetX MNXR110863

6. mnxr110864, EC 1.4.1.21
   L-aspartate + NADP(+) + H2O <-> H(+) + oxaloacetate + NH4(+) + NADPH  (generic compartment 1)
   Genes: nadX;MA_0958
   Rhea 11784, 11785; KEGG R07165; MetaNetX MNXR110864

7. mnxr165805, EC 3.5.1.44
   L-glutaminyl-[protein] + H2O <-> L-glutamyl-[protein] + NH4(+)  (generic compartment 1)
   Genes: cheB1;MA_3067 or cheB2;MA_0015 or cheD1;cheD2;MA_0011 or cheD2;cheD1;MA_3064
   Rhea 16441, 16442; MetaNetX MNXR165805

8. mnxr166262, EC 3.1.1.61
   L-glutamyl-[protein] + methanol <-> [protein]-L-glutamate 5-O-methyl ester + H2O  (generic compartment 1)
   Genes: cheB1;MA_3067 or cheB2;MA_0015
   Rhea 23236, 23237; MetaNetX MNXR166262

9. mnxr166453, EC 2.1.1.248
   [methyl-Co(III) methylamine-specific corrinoid protein] + NH4(+) <-> [Co(I) methylamine-specific corrinoid protein] + methylamine  (generic compartment 1)
   Genes: mtmB1;MA_0144 or mtmB2;MA_2972
   Rhea 26059, 26060; MetaNetX MNXR166453

10. mnxr165972, EC 2.1.1.247
   [methyl-Co(III) methylamine-specific corrinoid protein] + coenzyme M <-> [Co(I) methylamine-specific corrinoid protein] + methyl-coenzyme M  (generic compartment 1)
   Genes: mtbA;MA_0146
   Rhea 18773, 18774; MetaNetX MNXR165972

11. mnxr167955, EC 2.1.1.249
   [methyl-Co(III) dimethylamine-specific corrinoid protein] + methylamine <-> [Co(I) dimethylamine-specific corrinoid protein] + dimethylamine  (generic compartment 1)
   Genes: mtbB1;MA_0532 or mtbB2;MA_0933 or mtbB3;MA_2425
   Rhea 41175, 41176; MetaNetX MNXR167955

12. mnxr167600, EC 2.1.1.250
   [Co(I) trimethylamine-specific corrinoid protein] + trimethylamine <-> [methyl-Co(III) trimethylamine-specific corrinoid protein] + dimethylamine  (generic compartment 1)
   Genes: mttB1;MA_0528 or mttB2;MA_0932
   Rhea 39287, 39288; MetaNetX MNXR167600

13. mnxr165943, EC 6.1.1.23
   tRNA(Asx) + L-aspartate + ATP <-> L-aspartyl-tRNA(Asx) + diphosphate + AMP  (generic compartment 1)
   Genes: aspS;MA_1684
   Rhea 18349, 18350; MetaNetX MNXR165943

14. mnxr168816, EC 1.6.5.11, 1.6.5.2, 1.6.5.9
   NADH + a quinone <-> a quinol + NAD(+)  (generic compartment 1)
   Genes: wrbA
   Rhea 46160, 46161; MetaNetX MNXR168816

15. mnxr168817, EC 1.6.5.10, 1.6.5.2
   a quinol + NADP(+) <-> NADPH + a quinone  (generic compartment 1)
   Genes: wrbA
   Rhea 46164, 46165; MetaNetX MNXR168817

16. mnxr165396, EC 6.1.1.1
   tRNA(Tyr) + ATP + L-tyrosine <-> diphosphate + AMP + L-Tyrosyl-tRNA(Tyr)  (generic compartment 1)
   Genes: tyrS;MA_0815
   Rhea 10220, 10221; MetaNetX MNXR165396

17. mnxr165425, EC 6.1.1.9
   tRNA(Val) + L-valine + ATP <-> diphosphate + AMP + L-Valyl-tRNA(Val)  (generic compartment 1)
   Genes: valS;MA_3052
   Rhea 10704, 10705; MetaNetX MNXR165425

18. mnxr165442, EC 6.1.1.5
   tRNA(Ile) + ATP + L-isoleucine <-> diphosphate + AMP + L-Isoleucyl-tRNA(Ile)  (generic compartment 1)
   Genes: ileS;MA_2431
   Rhea 11060, 11061; MetaNetX MNXR165442

19. mnxr165482, EC 6.1.1.4
   tRNA(Leu) + L-leucine + ATP <-> diphosphate + AMP + L-Leucyl-tRNA(Leu)  (generic compartment 1)
   Genes: leuS;MA_1611
   Rhea 11688, 11689; MetaNetX MNXR165482

20. mnxr165522, EC 6.1.1.11
   tRNA(Ser) + ATP + L-serine <-> L-seryl-tRNA(Ser) + diphosphate + AMP  (generic compartment 1)
   Genes: serS;MA_4048
   Rhea 12292, 12293; MetaNetX MNXR165522

21. mnxr165528, EC 1.2.1.70
   tRNA(Glu) + (S)-4-amino-5-oxopentanoate + NADP(+) <-> L-Glutamyl-tRNA(Glu) + NADPH  (generic compartment 1)
   Genes: hemA;MA_0577
   Rhea 12344, 12345; MetaNetX MNXR165528

22. mnxr166281, EC 6.1.1.17
   tRNA(Glu) + ATP + L-glutamate <-> diphosphate + AMP + L-Glutamyl-tRNA(Glu)  (generic compartment 1)
   Genes: gltX;MA_0587
   Rhea 23540, 23541; MetaNetX MNXR166281

23. mnxr165638, EC 3.1.1.96
   tRNA + a D-alpha-amino acid <-> a D-aminoacyl-tRNA + H2O  (generic compartment 1)
   Genes: dtdA;MA_2046
   Rhea 13953, 13954; MetaNetX MNXR165638

24. mnxr165651, EC 1.8.4.11
   [thioredoxin]-dithiol + L-methionyl-(S)-S-oxide-[protein] <-> [thioredoxin]-disulfide + L-methionyl-[protein] + H2O  (generic compartment 1)
   Genes: msrA;MA_1431
   Rhea 14217, 14218; MetaNetX MNXR165651

25. mnxr166062, EC 1.8.4.11, 1.8.4.13
   [thioredoxin]-dithiol + L-methionine (S)-S-oxide <-> [thioredoxin]-disulfide + L-methionine + H2O  (generic compartment 1)
   Genes: msrA;MA_1431
   Rhea 19993, 19994; MetaNetX MNXR166062

26. mnxr165600, EC 6.1.1.10
   tRNA(Met) + ATP + L-methionine <-> diphosphate + AMP + L-Methionyl-tRNA (Met)  (generic compartment 1)
   Genes: metG;MA_4046
   Rhea 13481, 13482; MetaNetX MNXR165600

27. mnxr169382, EC 4.1.99.22
   (8S)-3',8-cyclo-7,8-dihydroguanosine 5'-triphosphate + 5'-deoxyadenosine + A + L-methionine <-> (S)-S-adenosyl-L-methionine + GTP + AH2  (generic compartment 1)
   Genes: moaA;MA_0105
   Rhea 49576, 49577; MetaNetX MNXR169382

28. mnxr165549, EC 2.1.1.77
   [protein]-L-beta-isoaspartate alpha-methyl ester + S-adenosyl-L-homocysteine <-> [protein]-L-beta-isoaspartate + (S)-S-adenosyl-L-methionine  (generic compartment 1)
   Genes: pcm1;pcm-1;MA_0544 or pcm2;pcm-2;MA_0543
   Rhea 12705, 12706; MetaNetX MNXR165549

29. mnxr166160, EC 2.1.1.100
   [protein]-C-terminal S-[(2E,6E)-farnesyl]-L-cysteine + (S)-S-adenosyl-L-methionine <-> [protein]-C-terminal S-[(2E,6E)-farnesyl]-L-cysteine methyl ester + S-adenosyl-L-homocysteine  (generic compartment 1)
   Genes: MA_RS14120
   Rhea 21672, 21673; MetaNetX MNXR166160

30. mnxr167168, EC 2.1.1.98
   diphthine-[translation elongation factor 2] + 3 S-adenosyl-L-homocysteine <-> 2-[(3S)-amino-3-carboxypropyl]-L-histidyl-[translation elongation factor 2] + 3 (S)-S-adenosyl-L-methionine  (generic compartment 1)
   Genes: dphB;MA_1370
   Rhea 36415, 36416; MetaNetX MNXR167168

31. mnxr168209, EC 2.1.1.166
   uridine(2552) in 23S rRNA + (S)-S-adenosyl-L-methionine <-> 2'-O-methyluridine(2552) in 23S rRNA + S-adenosyl-L-homocysteine  (generic compartment 1)
   Genes: rlmE;rrmJ;MA_1288
   Rhea 42720, 42721; MetaNetX MNXR168209

32. mnxr168254, EC 2.1.1.206
   2'-O-methylcytidine(56) in tRNA + S-adenosyl-L-homocysteine <-> cytidine(56) in tRNA + (S)-S-adenosyl-L-methionine  (generic compartment 1)
   Genes: MA_RS16915
   Rhea 42968, 42969; MetaNetX MNXR168254

33. mnxr168277, EC 2.1.1.216
   guanosine(26) in tRNA + 2 (S)-S-adenosyl-L-methionine <-> N(2)-dimethylguanosine(26) in tRNA + 2 S-adenosyl-L-homocysteine  (generic compartment 1)
   Genes: trm1;MA_1455
   Rhea 43140, 43141; MetaNetX MNXR168277

34. mnxr170470, EC 2.1.1.257
   N(1)-methylpseudouridine(54) in tRNA + S-adenosyl-L-homocysteine <-> pseudouridine(54) in tRNA + (S)-S-adenosyl-L-methionine  (generic compartment 1)
   Genes: trmY;MA_1448
   Rhea 55292, 55293; MetaNetX MNXR170470

35. mnxr171957
   archaeosine(15) in tRNA + 5'-deoxyadenosine + L-methionine + L-1-piperideine-6-carboxylate <-> 7-N-[(5S)-5-amino-5-carboxypentyl]formamidino-7-deazaguanosine(15) in tRNA + (S)-S-adenosyl-L-methionine  (generic compartment 1)
   Genes: MA_RS23540
   Rhea 63220, 63221; MetaNetX MNXR171957

36. mnxr171956
   7-cyano-7-carbaguanosine(15) in tRNA + L-lysine <-> 7-N-[(5S)-5-amino-5-carboxypentyl]formamidino-7-deazaguanosine(15) in tRNA  (generic compartment 1)
   Genes: arcS;tgt;MA_4632
   Rhea 63216, 63217; MetaNetX MNXR171956

37. mnxr171970
   an N(1)-methylpseudouridine in 16S/18S rRNA + (S)-S-adenosyl-L-methionine <-> N(1)-methyl-N(3)[(3S)-3-amino-3-carboxypropyl]pseudouridine in 16S/18S rRNA + S-methyl-5'-thioadenosine  (generic compartment 1)
   Genes: MA_RS13040
   Rhea 63296, 63297; MetaNetX MNXR171970

38. mnxr168324
   S-sulfanyl-L-cysteinyl-[cysteine desulfurase] + [sulfur-carrier protein ThiS]-C-terminal Gly-Gly-AMP + AH2 <-> L-cysteinyl-[cysteine desulfurase] + [sulfur-carrier protein ThiS]-C-terminal Gly-NH-CH2-C(O)SH + A + AMP  (generic compartment 1)
   Genes: thiI;MA_1466
   Rhea 43340, 43341; MetaNetX MNXR168324

39. mnxr169946, EC 6.3.3.7
   Ni-sirohydrochlorin a,c-diamide + 3 AH2 + ATP + H2O <-> 3 A + ADP + 15,17(3)-seco-F430-17(3)-acid + phosphate  (generic compartment 1)
   Genes: cfbC;nifH;MA_3627 or cfbD;nifD;MA_3628
   Rhea 52900, 52901; MetaNetX MNXR169946

40. mnxr189470, EC 1.11.1.21
   AH2 + H2O2 <-> A + 2 H2O  (generic compartment 1)
   Genes: katG;MA_0972
   Rhea 30275, 30276; MetaNetX MNXR189470

41. mnxr165659, EC 6.1.1.15
   tRNA(Pro) + L-proline + ATP <-> diphosphate + AMP + L-Prolyl-tRNA(Pro)  (generic compartment 1)
   Genes: proS;MA_3886
   Rhea 14305, 14306; MetaNetX MNXR165659

42. mnxr165664, EC 2.7.7.72
   a tRNA precursor + 2 CTP + ATP <-> a tRNA with a 3' CCA end + 3 diphosphate  (generic compartment 1)
   Genes: cca;MA_3559
   Rhea 14433, 14434; MetaNetX MNXR165664

43. mnxr165672, EC 6.3.5.6
   L-aspartyl-tRNA(Asn) + L-glutamine + ATP + H2O <-> ADP + L-glutamate + L-Asparaginyl-tRNA(Asn) + phosphate  (generic compartment 1)
   Genes: gatB;MA_4524
   Rhea 14513, 14514; MetaNetX MNXR165672

44. mnxr165884, EC 6.3.5.7
   L-glutamyl-tRNA(Gln) + L-glutamine + ATP + H2O <-> ADP + L-glutamate + L-Glutaminyl-tRNA(Gln) + phosphate  (generic compartment 1)
   Genes: gatA;MA_4523 or gatB;MA_4524 or gatD;ansA;MA_1317 or gatE;MA_2862
   Rhea 17521, 17522; MetaNetX MNXR165884

45. mnxr165870, EC 6.1.1.21
   tRNA(His) + L-histidine + ATP <-> diphosphate + AMP + L-Histidyl-tRNA(His)  (generic compartment 1)
   Genes: hisS;MA_0943
   Rhea 17313, 17314; MetaNetX MNXR165870

46. mnxr165903, EC 6.1.1.16
   tRNA(Cys) + ATP + L-cysteine <-> diphosphate + AMP + L-Cysteinyl-tRNA(Cys)  (generic compartment 1)
   Genes: cysS;MA_0749
   Rhea 17773, 17774; MetaNetX MNXR165903

47. mnxr166418, EC 2.5.1.73
   O-phospho-L-seryl-tRNA(Cys) + hydrogen sulfide <-> L-Cysteinyl-tRNA(Cys) + phosphate  (generic compartment 1)
   Genes: pscS
   Rhea 25686, 25687; MetaNetX MNXR166418

48. mnxr165918, EC 2.7.11.1, 2.7.11.11, 2.7.11.12, 2.7.11.13, 2.7.11.17, 2.7.11.21, 2.7.11.22, 2.7.11.24, 2.7.11.25, 2.7.12.1, 2.7.12.2
   O-phospho-L-seryl-[protein] + ADP <-> L-seryl-[protein] + ATP  (generic compartment 1)
   Genes: MA_RS19305
   Rhea 17989, 17990; MetaNetX MNXR165918

49. mnxr165949, EC 4.1.99.12
   D-ribulose 5-phosphate <-> H(+) + (2S)-2-hydroxy-3-oxobutyl phosphate + formate  (generic compartment 1)
   Genes: ribB;MA_0548
   Rhea 18457, 18458; MetaNetX MNXR165949

50. mnxr166461, EC 2.5.1.78
   6,7-dimethyl-8-(1-D-ribityl)lumazine + H(+) + phosphate + 2 H2O <-> (2S)-2-hydroxy-3-oxobutyl phosphate + 5-amino-6-(D-ribitylamino)uracil  (generic compartment 1)
   Genes: ribH;ribE;MA_1818
   Rhea 26152, 26153; MetaNetX MNXR166461

51. mnxr166014, EC 6.1.1.26
   tRNA(Pyl) + ATP + L-pyrrolysine <-> L-pyrrolysyl-tRNA(Pyl) + diphosphate + AMP  (generic compartment 1)
   Genes: pylS;MA_0155
   Rhea 19277, 19278; MetaNetX MNXR166014

52. mnxr166021, EC 6.1.1.20
   tRNA(Phe) + ATP + L-phenylalanine <-> diphosphate + AMP + L-Phenylalanyl-tRNA(Phe)  (generic compartment 1)
   Genes: pheS;MA_0171 or pheT;MA_1956
   Rhea 19413, 19414; MetaNetX MNXR166021

53. mnxr166084, EC 6.1.1.19
   tRNA(Arg) + ATP + L-arginine <-> diphosphate + AMP + L-Arginyl-tRNA(Arg)  (generic compartment 1)
   Genes: argS;MA_0043
   Rhea 20301, 20302; MetaNetX MNXR166084

54. mnxr166108, EC 6.1.1.6
   L-lysyl-tRNA(Lys) + diphosphate + AMP <-> tRNA(Lys) + L-lysine + ATP  (generic compartment 1)
   Genes: lysS1;lysK;MA_0534 or lysS2;MA_0760
   Rhea 20792, 20793; MetaNetX MNXR166108

55. mnxr166128, EC 1.5.98.2
   oxidized coenzyme F420-(gamma-Glu)(n) + 5-methyl-5,6,7,8-tetrahydromethanopterin <-> reduced coenzyme F420-(gamma-Glu)(n) + 5,10-methylenetetrahydromethanopterin  (generic compartment 1)
   Genes: mer;MA_3733
   Rhea 21144, 21145; MetaNetX MNXR166128

56. mnxr165824, EC 1.5.98.1
   oxidized coenzyme F420-(gamma-Glu)(n) + 5,10-methylenetetrahydromethanopterin <-> reduced coenzyme F420-(gamma-Glu)(n) + 5,10-methenyl-5,6,7,8-tetrahydromethanopterin  (generic compartment 1)
   Genes: mtd;MA_4430
   Rhea 16721, 16722; MetaNetX MNXR165824

57. mnxr170569, EC 1.8.98.4
   2 oxidized coenzyme F420-(gamma-Glu)(n) + 2 reduced [2Fe-2S]-[ferredoxin] + coenzyme M + coenzyme B <-> 2 reduced coenzyme F420-(gamma-Glu)(n) + 2 oxidized [2Fe-2S]-[ferredoxin] + coenzyme M-coenzyme B heterodisulfide  (generic compartment 1)
   Genes: hdrA2;MA_2868 or hdrB2;MA_4237 or hdrC2;MA_4236
   Rhea 55744, 55745; MetaNetX MNXR170569

58. mnxr166121, EC 1.2.7.4
   2 oxidized [2Fe-2S]-[ferredoxin] + CO + H2O <-> 2 reduced [2Fe-2S]-[ferredoxin] + CO2  (generic compartment 1)
   Genes: cdhA1;MA_1016 or cdhA2;MA_3860 or cdhA3;MA_4399 or cooS1;MA_3282 or cooS2;MA_1309
   Rhea 21040, 21041; MetaNetX MNXR166121

59. mnxr166331, EC 2.8.1.4
   2 oxidized [2Fe-2S]-[ferredoxin] + [ThiI sulfur-carrier protein]-L-cysteine + a 4-thiouridine in tRNA + diphosphate + AMP <-> 2 reduced [2Fe-2S]-[ferredoxin] + [ThiI sulfur-carrier protein]-S-sulfanyl-L-cysteine + a uridine in tRNA + ATP  (generic compartment 1)
   Genes: thiI;MA_1466
   Rhea 24176, 24177; MetaNetX MNXR166331

60. mnxr170438, EC 1.8.7.3
   2 oxidized [2Fe-2S]-[ferredoxin] + coenzyme M + coenzyme B <-> 2 reduced [2Fe-2S]-[ferredoxin] + coenzyme M-coenzyme B heterodisulfide  (generic compartment 1)
   Genes: hdrA1;MA_3128 or hdrA2;MA_2868 or hdrB1;MA_3126 or hdrB2;MA_4237 or hdrC1;MA_3127 or hdrC2;MA_4236
   Rhea 55160, 55161; MetaNetX MNXR170438

61. mnxr166205, EC 5.4.99.12
   uridine(38/39/40) in tRNA <-> pseudouridine(38/39/40) in tRNA  (generic compartment 1)
   Genes: truA;MA_0208
   Rhea 22376, 22377; MetaNetX MNXR166205

62. mnxr166311, EC 6.5.1.4
   (RNA)-3'-(3'-phosphooxy-ribonucleotide) + ATP <-> (RNA)-3'-(2',3'-cyclophosphooxy)-ribonucleotide + diphosphate + AMP  (generic compartment 1)
   Genes: rtcA;MA_4637
   Rhea 23976, 23977; MetaNetX MNXR166311

63. mnxr166315, EC 2.1.1.63
   L-cysteinyl-[protein] + a 6-O-methyl-2'-deoxyguanosine in DNA <-> S-methyl-L-cysteinyl-[protein] + a 2'-deoxyguanosine in DNA  (generic compartment 1)
   Genes: ogt;MA_4322
   Rhea 24000, 24001; MetaNetX MNXR166315

64. mnxr170058, EC 2.1.1.63
   L-cysteinyl-[protein] + a 4-O-methyl-thymidine in DNA <-> S-methyl-L-cysteinyl-[protein] + a thymidine in DNA  (generic compartment 1)
   Genes: ogt;MA_4322
   Rhea 53428, 53429; MetaNetX MNXR170058

65. mnxr166322, EC 6.1.1.2
   tRNA(Trp) + ATP + L-tryptophan <-> diphosphate + AMP + L-Tryptophanyl-tRNA(Trp)  (generic compartment 1)
   Genes: trpS;MA_0172
   Rhea 24080, 24081; MetaNetX MNXR166322

66. mnxr166363, EC 6.1.1.3
   tRNA(Thr) + L-threonine + ATP <-> diphosphate + AMP + L-Threonyl-tRNA(Thr)  (generic compartment 1)
   Genes: thrS;MA_2896
   Rhea 24624, 24625; MetaNetX MNXR166363

67. mnxr166416, EC 6.1.1.27
   tRNA(Cys) + O-phospho-L-serine + ATP <-> O-phospho-L-seryl-tRNA(Cys) + diphosphate + AMP  (generic compartment 1)
   Genes: sepS;pheRS;MA_0090
   Rhea 25678, 25679; MetaNetX MNXR166416

68. mnxr166514, EC 2.5.1.89
   geranylgeranyl diphosphate + 7 isopentenyl diphosphate <-> tri-trans,hepta-cis-undecaprenyl diphosphate + 7 diphosphate  (generic compartment 1)
   Genes: uppS;MA_3723
   Rhea 27622, 27623; MetaNetX MNXR166514

69. mnxr166859, EC 2.5.1.46
   [eIF5A protein]-L-lysine + spermidine <-> [eIF5A protein]-deoxyhypusine + propane-1,3-diamine  (generic compartment 1)
   Genes: dys1;MA_0968 or dys2;MA_3013
   Rhea 33299, 33300; MetaNetX MNXR166859

70. mnxr167140, EC 1.3.7.11
   8 reduced 2[4Fe-4S]-[ferredoxin] + 2,3-bis-O-(geranylgeranyl)-sn-glycerol 1-phosphate <-> 8 oxidized 2[4Fe-4S]-[ferredoxin] + 2,3-bis-O-(phytanyl)-sn-glycerol 1-phosphate  (generic compartment 1)
   Genes: MA_RS07705
   Rhea 36159, 36160; MetaNetX MNXR167140

71. mnxr170259, EC 1.3.7.11
   8 reduced 2[4Fe-4S]-[ferredoxin] + a 2,3-bis-O-(geranylgeranyl)-sn-glycerol 1-phospholipid <-> 8 oxidized 2[4Fe-4S]-[ferredoxin] + a 2,3-bis-O-phytanyl-sn-glycerol 1-phospholipid  (generic compartment 1)
   Genes: MA_RS07705
   Rhea 54324, 54325; MetaNetX MNXR170259

72. mnxr171108, EC 2.8.1.16
   reduced 2[4Fe-4S]-[ferredoxin] + hydrogen sulfide + L-aspartate 4-semialdehyde <-> oxidized 2[4Fe-4S]-[ferredoxin] + L-homocysteine + H2O  (generic compartment 1)
   Genes: MA_RS09480
   Rhea 58412, 58413; MetaNetX MNXR171108

73. mnxr167256, EC 2.3.1.234
   adenosine(37) in tRNA + L-threonylcarbamoyladenylate <-> N(6)-L-threonylcarbamoyladenosine(37) in tRNA + AMP  (generic compartment 1)
   Genes: MA_RS19305
   Rhea 37059, 37060; MetaNetX MNXR167256

74. mnxr168179, EC 5.4.99.25
   uridine(55) in tRNA <-> pseudouridine(55) in tRNA  (generic compartment 1)
   Genes: truB;MA_1105
   Rhea 42532, 42533; MetaNetX MNXR168179

75. mnxr168181, EC 5.4.99.27
   uridine(13) in tRNA <-> pseudouridine(13) in tRNA  (generic compartment 1)
   Genes: truD;MA_3271
   Rhea 42540, 42541; MetaNetX MNXR168181

76. mnxr168189, EC 6.1.1.11
   tRNA(Sec) + ATP + L-serine <-> L-seryl-tRNA(Sec) + diphosphate + AMP  (generic compartment 1)
   Genes: serS;MA_4048
   Rhea 42580, 42581; MetaNetX MNXR168189

77. mnxr168283, EC 2.4.2.48
   7-cyano-7-carbaguanosine(15) in tRNA + guanine <-> guanosine(15) in tRNA + 7-cyano-7-deazaguanine  (generic compartment 1)
   Genes: tgtA;MA_4419
   Rhea 43164, 43165; MetaNetX MNXR168283

78. mnxr168367, EC 6.3.4.22
   cytidine(34) in tRNA(Ile2) + agmatine + ATP + H2O <-> 2-agmatinylcytidine(34) in tRNA(Ile2) + AMP + 2 phosphate  (generic compartment 1)
   Genes: tiaS;MA_3525
   Rhea 43608, 43609; MetaNetX MNXR168367

79. mnxr168549, EC 2.7.4.6
   ATP + a 2'-deoxyribonucleoside 5'-diphosphate <-> ADP + a 2'-deoxyribonucleoside 5'-triphosphate  (generic compartment 1)
   Genes: ndk;MA_1524
   Rhea 44640, 44641; MetaNetX MNXR168549

80. mnxr166212, EC 2.7.7.31, 2.7.7.49, 2.7.7.7
   DNA(n) + a 2'-deoxyribonucleoside 5'-triphosphate <-> DNA(n+1) + diphosphate  (generic compartment 1)
   Genes: polC;MA_4552 or dbh;MA_4027
   Rhea 22508, 22509; MetaNetX MNXR166212

81. mnxr168625, EC 2.1.1.245
   [Co(I) corrinoid Fe-S protein] + 5-methyltetrahydrosarcinapterin <-> [methyl-Co(III) corrinoid Fe-S protein] + 5,6,7,8-tetrahydrosarcinapterin  (generic compartment 1)
   Genes: cdhE1;MA_1011;;cdhE2;MA_3865
   Rhea 45196, 45197; MetaNetX MNXR168625

82. mnxr168629, EC 2.3.1.169
   [Co(I) corrinoid Fe-S protein] + acetyl-CoA <-> [methyl-Co(III) corrinoid Fe-S protein] + CO + CoA  (generic compartment 1)
   Genes: cdhC1;MA_1014 or cdhC2;MA_3862
   Rhea 45212, 45213; MetaNetX MNXR168629

83. mnxr168913, EC 2.7.11.1, 2.7.11.11, 2.7.11.12, 2.7.11.13, 2.7.11.17, 2.7.11.21, 2.7.11.22, 2.7.11.24, 2.7.11.25, 2.7.12.1, 2.7.12.2
   L-threonyl-[protein] + ATP <-> O-phospho-L-threonyl-[protein] + ADP  (generic compartment 1)
   Genes: MA_RS19305
   Rhea 46608, 46609; MetaNetX MNXR168913

84. mnxr169621
   2-deoxy-D-ribose 5-phosphate + a purine nucleobase <-> a purine 2'-deoxyribonucleoside 5'-phosphate + H2O  (generic compartment 1)
   Genes: MA_RS02820
   Rhea 51132, 51133; MetaNetX MNXR169621

85. mnxr170128, EC 3.1.1.96
   glycyl-tRNA(Ala) + H2O <-> tRNA(Ala) + glycine  (generic compartment 1)
   Genes: dtdA;MA_2046
   Rhea 53744, 53745; MetaNetX MNXR170128

86. mnxr165537, EC 6.1.1.7
   tRNA(Ala) + L-alanine + ATP <-> diphosphate + AMP + L-Alanyl-tRNA(Ala)  (generic compartment 1)
   Genes: alaS;MA_0194
   Rhea 12540, 12541; MetaNetX MNXR165537

87. mnxr170284, EC 3.1.1.29
   tRNA + an N-acyl-L-amino acid <-> N-acyl-L-alpha-aminoacyl-tRNA + H2O  (generic compartment 1)
   Genes: pth;MA_3269
   Rhea 54448, 54449; MetaNetX MNXR170284

88. mnxr170994
   2-deoxy-D-ribose 5-phosphate + a pyrimidine nucleobase <-> a pyrimidine 2'-deoxyribonucleoside 5'-phosphate + H2O  (generic compartment 1)
   Genes: MA_RS02820
   Rhea 57852, 57853; MetaNetX MNXR170994

89. mnxr171617, EC 2.7.1.-
   GDP + H(+) + CoA <-> GTP + 3'-dephospho-CoA  (generic compartment 1)
   Genes: MA_RS19245
   Rhea 61156, 61157; KEGG R12608; MetaNetX MNXR171617

90. mnxr165929, EC 2.7.4.6
   ATP + a ribonucleoside 5'-diphosphate <-> ADP + a ribonucleoside 5'-triphosphate  (generic compartment 1)
   Genes: ndk;MA_1524
   Rhea 18113, 18114; MetaNetX MNXR165929

91. mnxr166137, EC 2.7.7.48, 2.7.7.6
   RNA(n) + a ribonucleoside 5'-triphosphate <-> RNA(n+1) + diphosphate  (generic compartment 1)
   Genes: rpoA2;MA_1262 or rpoD;MA_1111 or rpoH;MA_1266 or rpoK;MA_0599 or rpoL;MA_0721 or rpoN;MA_0598 or rpoP;MA_4672
   Rhea 21248, 21249; MetaNetX MNXR166137

92. mnxr166293, EC 3.6.1.15
   a ribonucleoside 5'-triphosphate + H2O <-> a ribonucleoside 5'-diphosphate + phosphate  (generic compartment 1)
   Genes: MA_RS17765
   Rhea 23680, 23681; MetaNetX MNXR166293